Transport reactions in Homo sapiens (part 9 of 21)
Subsystem of blankName (saracardoso/Metabolic_Models), a genome-scale metabolic model of Homo sapiens. It holds 4034 reactions and 586 genes.

1340. MAR06261
   prostaglandin B1 [cytosol] -> prostaglandin B1 [extracellular]
   Genes: SLC22A10
   Evidence: PMID 12883891, 12856180, 11023036, 1554704, 18021224, 4553030, 793184, 8725559, 8781017, 12739169 Closed in the default model.

1341. MAR06170
   HCO3- [cytosol] + prostaglandin B1 [extracellular] + S-glutathionyl-2-4-dinitrobenzene [cytosol] -> HCO3- [extracellular] + prostaglandin B1 [cytosol] + S-glutathionyl-2-4-dinitrobenzene [extracellular]
   Genes: SLCO1B1
   Evidence: PMID 14579113, 11076396 Closed in the default model.

1342. MAR06171
   HCO3- [cytosol] + prostaglandin B1 [extracellular] + S-glutathionyl-ethacrynic acid [cytosol] -> HCO3- [extracellular] + prostaglandin B1 [cytosol] + S-glutathionyl-ethacrynic acid [extracellular]
   Genes: SLCO1B1
   Evidence: PMID 14579113, 11076396 Closed in the default model.

1343. MAR06226
   GSH [cytosol] + HCO3- [cytosol] + prostaglandin B1 [extracellular] -> GSH [extracellular] + HCO3- [extracellular] + prostaglandin B1 [cytosol]
   Genes: SLCO2A1
   Evidence: PMID 11076394, 11076396, 14579113 Closed in the default model.

1344. MAR06175
   glutathionyl-leukotriene C4 [cytosol] + HCO3- [cytosol] + prostaglandin C1 [extracellular] -> glutathionyl-leukotriene C4 [extracellular] + HCO3- [extracellular] + prostaglandin C1 [cytosol]
   Genes: SLCO1B1
   Evidence: PMID 14579113, 11076396 Closed in the default model.

1345. MAR06263
   prostaglandin C1 [cytosol] -> prostaglandin C1 [extracellular]
   Genes: SLC22A10
   Evidence: PMID 12883891, 12856180, 11023036, 1554704, 18021224, 4553030, 793184, 8725559, 8781017, 12739169 Closed in the default model.

1346. MAR06176
   HCO3- [cytosol] + prostaglandin C1 [extracellular] + S-glutathionyl-2-4-dinitrobenzene [cytosol] -> HCO3- [extracellular] + prostaglandin C1 [cytosol] + S-glutathionyl-2-4-dinitrobenzene [extracellular]
   Genes: SLCO1B1
   Evidence: PMID 14579113, 11076396 Closed in the default model.

1347. MAR06177
   HCO3- [cytosol] + prostaglandin C1 [extracellular] + S-glutathionyl-ethacrynic acid [cytosol] -> HCO3- [extracellular] + prostaglandin C1 [cytosol] + S-glutathionyl-ethacrynic acid [extracellular]
   Genes: SLCO1B1
   Evidence: PMID 14579113, 11076396 Closed in the default model.

1348. MAR06228
   GSH [cytosol] + HCO3- [cytosol] + prostaglandin C1 [extracellular] -> GSH [extracellular] + HCO3- [extracellular] + prostaglandin C1 [cytosol]
   Genes: SLCO2A1
   Evidence: PMID 11076394, 11076396, 14579113 Closed in the default model.

1349. MAR06178
   glutathionyl-leukotriene C4 [cytosol] + HCO3- [cytosol] + prostaglandin C2 [extracellular] -> glutathionyl-leukotriene C4 [extracellular] + HCO3- [extracellular] + prostaglandin C2 [cytosol]
   Genes: SLCO1B1
   Evidence: PMID 14579113, 11076396 Closed in the default model.

1350. MAR06264
   prostaglandin C2 [cytosol] -> prostaglandin C2 [extracellular]
   Genes: SLC22A10
   Evidence: PMID 12883891, 12856180, 11023036, 1554704, 18021224, 4553030, 793184, 8725559, 8781017, 12739169 Closed in the default model.

1351. MAR06179
   HCO3- [cytosol] + prostaglandin C2 [extracellular] + S-glutathionyl-2-4-dinitrobenzene [cytosol] -> HCO3- [extracellular] + prostaglandin C2 [cytosol] + S-glutathionyl-2-4-dinitrobenzene [extracellular]
   Genes: SLCO1B1
   Evidence: PMID 14579113, 11076396 Closed in the default model.

1352. MAR06180
   HCO3- [cytosol] + prostaglandin C2 [extracellular] + S-glutathionyl-ethacrynic acid [cytosol] -> HCO3- [extracellular] + prostaglandin C2 [cytosol] + S-glutathionyl-ethacrynic acid [extracellular]
   Genes: SLCO1B1
   Evidence: PMID 14579113, 11076396 Closed in the default model.

1353. MAR06229
   GSH [cytosol] + HCO3- [cytosol] + prostaglandin C2 [extracellular] -> GSH [extracellular] + HCO3- [extracellular] + prostaglandin C2 [cytosol]
   Genes: SLCO2A1
   Evidence: PMID 11076394, 11076396, 14579113 Closed in the default model.

1354. MAR06181
   glutathionyl-leukotriene C4 [cytosol] + HCO3- [cytosol] + prostaglandin D1 [extracellular] -> glutathionyl-leukotriene C4 [extracellular] + HCO3- [extracellular] + prostaglandin D1 [cytosol]
   Genes: SLCO1B1
   Evidence: PMID 14579113, 11076396 Closed in the default model.

1355. MAR06265
   prostaglandin D1 [cytosol] -> prostaglandin D1 [extracellular]
   Genes: SLC22A10
   Evidence: PMID 12883891, 12856180, 11023036, 1554704, 18021224, 4553030, 793184, 8725559, 8781017, 12739169 Closed in the default model.

1356. MAR06182
   HCO3- [cytosol] + prostaglandin D1 [extracellular] + S-glutathionyl-2-4-dinitrobenzene [cytosol] -> HCO3- [extracellular] + prostaglandin D1 [cytosol] + S-glutathionyl-2-4-dinitrobenzene [extracellular]
   Genes: SLCO1B1
   Evidence: PMID 14579113, 11076396 Closed in the default model.

1357. MAR06183
   HCO3- [cytosol] + prostaglandin D1 [extracellular] + S-glutathionyl-ethacrynic acid [cytosol] -> HCO3- [extracellular] + prostaglandin D1 [cytosol] + S-glutathionyl-ethacrynic acid [extracellular]
   Genes: SLCO1B1
   Evidence: PMID 14579113, 11076396 Closed in the default model.

1358. MAR06230
   GSH [cytosol] + HCO3- [cytosol] + prostaglandin D1 [extracellular] -> GSH [extracellular] + HCO3- [extracellular] + prostaglandin D1 [cytosol]
   Genes: SLCO2A1
   Evidence: PMID 11076394, 11076396, 14579113 Closed in the default model.

1359. MAR06184
   glutathionyl-leukotriene C4 [cytosol] + HCO3- [cytosol] + prostaglandin D2 [extracellular] -> glutathionyl-leukotriene C4 [extracellular] + HCO3- [extracellular] + prostaglandin D2 [cytosol]
   Genes: SLCO1B1
   Evidence: PMID 14579113, 11076396 Closed in the default model.

1360. MAR06187
   glutathionyl-leukotriene C4 [cytosol] + HCO3- [cytosol] + prostaglandin D3 [extracellular] -> glutathionyl-leukotriene C4 [extracellular] + HCO3- [extracellular] + prostaglandin D3 [cytosol]
   Genes: SLCO1B1
   Evidence: PMID 14579113, 11076396 Closed in the default model.

1361. MAR06267
   prostaglandin D3 [cytosol] -> prostaglandin D3 [extracellular]
   Genes: SLC22A10
   Evidence: PMID 12883891, 12856180, 11023036, 1554704, 18021224, 4553030, 793184, 8725559, 8781017, 12739169 Closed in the default model.

1362. MAR06188
   HCO3- [cytosol] + prostaglandin D3 [extracellular] + S-glutathionyl-2-4-dinitrobenzene [cytosol] -> HCO3- [extracellular] + prostaglandin D3 [cytosol] + S-glutathionyl-2-4-dinitrobenzene [extracellular]
   Genes: SLCO1B1
   Evidence: PMID 14579113, 11076396 Closed in the default model.

1363. MAR06189
   HCO3- [cytosol] + prostaglandin D3 [extracellular] + S-glutathionyl-ethacrynic acid [cytosol] -> HCO3- [extracellular] + prostaglandin D3 [cytosol] + S-glutathionyl-ethacrynic acid [extracellular]
   Genes: SLCO1B1
   Evidence: PMID 14579113, 11076396 Closed in the default model.

1364. MAR06232
   GSH [cytosol] + HCO3- [cytosol] + prostaglandin D3 [extracellular] -> GSH [extracellular] + HCO3- [extracellular] + prostaglandin D3 [cytosol]
   Genes: SLCO2A1
   Evidence: PMID 11076394, 11076396, 14579113 Closed in the default model.

1365. MAR06190
   glutathionyl-leukotriene C4 [cytosol] + HCO3- [cytosol] + prostaglandin E1 [extracellular] -> glutathionyl-leukotriene C4 [extracellular] + HCO3- [extracellular] + prostaglandin E1 [cytosol]
   Genes: SLCO1B1
   Evidence: PMID 14579113, 11076396 Closed in the default model.

1366. MAR08934
   ATP [cytosol] + H2O [cytosol] + prostaglandin E1 [cytosol] -> ADP [cytosol] + H+ [cytosol] + Pi [cytosol] + prostaglandin E1 [extracellular]
   Genes: ABCC4 Closed in the default model.

1367. MAR06191
   HCO3- [cytosol] + prostaglandin E1 [extracellular] + S-glutathionyl-2-4-dinitrobenzene [cytosol] -> HCO3- [extracellular] + prostaglandin E1 [cytosol] + S-glutathionyl-2-4-dinitrobenzene [extracellular]
   Genes: SLCO1B1
   Evidence: PMID 14579113, 11076396 Closed in the default model.

1368. MAR06192
   HCO3- [cytosol] + prostaglandin E1 [extracellular] + S-glutathionyl-ethacrynic acid [cytosol] -> HCO3- [extracellular] + prostaglandin E1 [cytosol] + S-glutathionyl-ethacrynic acid [extracellular]
   Genes: SLCO1B1
   Evidence: PMID 14579113, 11076396 Closed in the default model.

1369. MAR06233
   GSH [cytosol] + HCO3- [cytosol] + prostaglandin E1 [extracellular] -> GSH [extracellular] + HCO3- [extracellular] + prostaglandin E1 [cytosol]
   Genes: SLCO2A1
   Evidence: PMID 11076394, 11076396, 14579113 Closed in the default model.

1370. MAR06268
   prostaglandin E1 [extracellular] -> prostaglandin E1 [cytosol]
   Genes: SLCO2A1 or SLCO3A1
   Evidence: PMID 12883891, 12856180, 11023036, 1554704, 18021224, 4553030, 793184, 8725559, 8781017, 12739169 Closed in the default model.

1371. MAR08933
   HCO3- [cytosol] + prostaglandin E1 [extracellular] -> HCO3- [extracellular] + prostaglandin E1 [cytosol]
   Genes: SLCO2A1

1372. MAR06199
   glutathionyl-leukotriene C4 [cytosol] + HCO3- [cytosol] + prostaglandin F2alpha [extracellular] -> glutathionyl-leukotriene C4 [extracellular] + HCO3- [extracellular] + prostaglandin F2alpha [cytosol]
   Genes: SLCO1B1
   Evidence: PMID 14579113, 11076396 Closed in the default model.

1373. MAR06202
   glutathionyl-leukotriene C4 [cytosol] + HCO3- [cytosol] + prostaglandin F2beta [extracellular] -> glutathionyl-leukotriene C4 [extracellular] + HCO3- [extracellular] + prostaglandin F2beta [cytosol]
   Genes: SLCO1B1
   Evidence: PMID 14579113, 11076396 Closed in the default model.

1374. MAR06271
   prostaglandin F2beta [cytosol] -> prostaglandin F2beta [extracellular]
   Genes: SLC22A10
   Evidence: PMID 12883891, 12856180, 11023036, 1554704, 18021224, 4553030, 793184, 8725559, 8781017, 12739169 Closed in the default model.

1375. MAR06203
   HCO3- [cytosol] + prostaglandin F2beta [extracellular] + S-glutathionyl-2-4-dinitrobenzene [cytosol] -> HCO3- [extracellular] + prostaglandin F2beta [cytosol] + S-glutathionyl-2-4-dinitrobenzene [extracellular]
   Genes: SLCO1B1
   Evidence: PMID 14579113, 11076396 Closed in the default model.

1376. MAR06204
   HCO3- [cytosol] + prostaglandin F2beta [extracellular] + S-glutathionyl-ethacrynic acid [cytosol] -> HCO3- [extracellular] + prostaglandin F2beta [cytosol] + S-glutathionyl-ethacrynic acid [extracellular]
   Genes: SLCO1B1
   Evidence: PMID 14579113, 11076396 Closed in the default model.

1377. MAR06237
   GSH [cytosol] + HCO3- [cytosol] + prostaglandin F2beta [extracellular] -> GSH [extracellular] + HCO3- [extracellular] + prostaglandin F2beta [cytosol]
   Genes: SLCO2A1
   Evidence: PMID 11076394, 11076396, 14579113 Closed in the default model.

1378. MAR06205
   glutathionyl-leukotriene C4 [cytosol] + HCO3- [cytosol] + prostaglandin G2 [extracellular] -> glutathionyl-leukotriene C4 [extracellular] + HCO3- [extracellular] + prostaglandin G2 [cytosol]
   Genes: SLCO1B1
   Evidence: PMID 14579113, 11076396 Closed in the default model.

1379. MAR06272
   prostaglandin G2 [cytosol] -> prostaglandin G2 [extracellular]
   Genes: SLC22A10
   Evidence: PMID 12883891, 12856180, 11023036, 1554704, 18021224, 4553030, 793184, 8725559, 8781017, 12739169 Closed in the default model.

1380. MAR06206
   HCO3- [cytosol] + prostaglandin G2 [extracellular] + S-glutathionyl-2-4-dinitrobenzene [cytosol] -> HCO3- [extracellular] + prostaglandin G2 [cytosol] + S-glutathionyl-2-4-dinitrobenzene [extracellular]
   Genes: SLCO1B1
   Evidence: PMID 14579113, 11076396 Closed in the default model.

1381. MAR01306
   prostaglandin G2 [cytosol] -> prostaglandin G2 [endoplasmic reticulum] Closed in the default model.

1382. MAR06207
   HCO3- [cytosol] + prostaglandin G2 [extracellular] + S-glutathionyl-ethacrynic acid [cytosol] -> HCO3- [extracellular] + prostaglandin G2 [cytosol] + S-glutathionyl-ethacrynic acid [extracellular]
   Genes: SLCO1B1
   Evidence: PMID 14579113, 11076396 Closed in the default model.

1383. MAR06238
   GSH [cytosol] + HCO3- [cytosol] + prostaglandin G2 [extracellular] -> GSH [extracellular] + HCO3- [extracellular] + prostaglandin G2 [cytosol]
   Genes: SLCO2A1
   Evidence: PMID 11076394, 11076396, 14579113 Closed in the default model.

1384. MAR06208
   glutathionyl-leukotriene C4 [cytosol] + HCO3- [cytosol] + prostaglandin H2 [extracellular] -> glutathionyl-leukotriene C4 [extracellular] + HCO3- [extracellular] + prostaglandin H2 [cytosol]
   Genes: SLCO1B1
   Evidence: PMID 14579113, 11076396 Closed in the default model.

1385. MAR06273
   prostaglandin H2 [cytosol] -> prostaglandin H2 [extracellular]
   Genes: SLC22A10
   Evidence: PMID 12883891, 12856180, 11023036, 1554704, 18021224, 4553030, 793184, 8725559, 8781017, 12739169 Closed in the default model.

1386. MAR06209
   HCO3- [cytosol] + prostaglandin H2 [extracellular] + S-glutathionyl-2-4-dinitrobenzene [cytosol] -> HCO3- [extracellular] + prostaglandin H2 [cytosol] + S-glutathionyl-2-4-dinitrobenzene [extracellular]
   Genes: SLCO1B1
   Evidence: PMID 14579113, 11076396 Closed in the default model.

1387. MAR01311
   prostaglandin H2 [cytosol] -> prostaglandin H2 [endoplasmic reticulum] Closed in the default model.

1388. MAR06210
   HCO3- [cytosol] + prostaglandin H2 [extracellular] + S-glutathionyl-ethacrynic acid [cytosol] -> HCO3- [extracellular] + prostaglandin H2 [cytosol] + S-glutathionyl-ethacrynic acid [extracellular]
   Genes: SLCO1B1
   Evidence: PMID 14579113, 11076396 Closed in the default model.

1389. MAR06239
   GSH [cytosol] + HCO3- [cytosol] + prostaglandin H2 [extracellular] -> GSH [extracellular] + HCO3- [extracellular] + prostaglandin H2 [cytosol]
   Genes: SLCO2A1
   Evidence: PMID 11076394, 11076396, 14579113 Closed in the default model.

1390. MAR08936
   HCO3- [cytosol] + prostaglandin H2 [extracellular] -> HCO3- [extracellular] + prostaglandin H2 [cytosol]
   Genes: SLCO2A1 Closed in the default model.

1391. MAR06211
   glutathionyl-leukotriene C4 [cytosol] + HCO3- [cytosol] + prostaglandin I2 [extracellular] -> glutathionyl-leukotriene C4 [extracellular] + HCO3- [extracellular] + prostaglandin I2 [cytosol]
   Genes: SLCO1B1
   Evidence: PMID 14579113, 11076396 Closed in the default model.

1392. MAR06274
   prostaglandin I2 [cytosol] -> prostaglandin I2 [extracellular]
   Genes: SLC22A10
   Evidence: PMID 12883891, 12856180, 11023036, 1554704, 18021224, 4553030, 793184, 8725559, 8781017, 12739169 Closed in the default model.

1393. MAR06212
   HCO3- [cytosol] + prostaglandin I2 [extracellular] + S-glutathionyl-2-4-dinitrobenzene [cytosol] -> HCO3- [extracellular] + prostaglandin I2 [cytosol] + S-glutathionyl-2-4-dinitrobenzene [extracellular]
   Genes: SLCO1B1
   Evidence: PMID 14579113, 11076396 Closed in the default model.

1394. MAR01309
   prostaglandin I2 [cytosol] -> prostaglandin I2 [endoplasmic reticulum] Closed in the default model.

1395. Formation of Prostaglandin I2
   prostaglandin I2 -> 15-Keto-Prostaglandin F2A  (cytosol)
   Evidence: PMID 21962087 Closed in the default model.

1396. MAR06213
   HCO3- [cytosol] + prostaglandin I2 [extracellular] + S-glutathionyl-ethacrynic acid [cytosol] -> HCO3- [extracellular] + prostaglandin I2 [cytosol] + S-glutathionyl-ethacrynic acid [extracellular]
   Genes: SLCO1B1
   Evidence: PMID 14579113, 11076396 Closed in the default model.

1397. MAR06240
   GSH [cytosol] + HCO3- [cytosol] + prostaglandin I2 [extracellular] -> GSH [extracellular] + HCO3- [extracellular] + prostaglandin I2 [cytosol]
   Genes: SLCO2A1
   Evidence: PMID 11076394, 11076396, 14579113 Closed in the default model.

1398. MAR08937
   HCO3- [cytosol] + prostaglandin I2 [extracellular] -> HCO3- [extracellular] + prostaglandin I2 [cytosol] Closed in the default model.

1399. Resistance-Nodulation-Cell Division (Rnd) Tcdb:2.A.60.1.14
   glutathionyl-leukotriene C4 [cytosol] + HCO3- [cytosol] + Chenodeoxycholate [extracellular] -> glutathionyl-leukotriene C4 [extracellular] + HCO3- [extracellular] + Chenodeoxycholate [cytosol]
   Genes: SLCO1A2
   Evidence: PMID 11076394, 11076396, 14579113 Closed in the default model.

1400. ATP-Binding Cassette (ABC) Tcdb:3.A.1.208.2
   ATP [cytosol] + H2O [cytosol] + Chenodeoxycholate [cytosol] -> ADP [cytosol] + H+ [cytosol] + Pi [cytosol] + Chenodeoxycholate [extracellular]
   Genes: ABCC2
   Evidence: PMID 14716480, 15209530, 15297262 Closed in the default model.

1401. Glycoside-Pentoside-Hexuronide (Gph):Cation Symporter Tcdb:2.A.28.1.1
   2 Na+ [extracellular] + Chenodeoxycholate [extracellular] -> 2 Na+ [cytosol] + Chenodeoxycholate [cytosol]
   Genes: SLC10A1
   Evidence: PMID 11076396, 11819755, 17404808, 6384004 Closed in the default model.

1402. Facilitated Diffusion
   Chenodeoxycholate [cytosol] -> Chenodeoxycholate [endoplasmic reticulum]
   Evidence: PMID 15975683 Closed in the default model.

1403. Formation of Sulfochenodeoxycholate
   PAPS + Chenodeoxycholate -> H+ + PAP + sulfochenodeoxycholate  (cytosol)
   Genes: SULT2A1
   Evidence: PMID 19131563, 16949895 Closed in the default model.

1404. Resistance-Nodulation-Cell Division (Rnd) Tcdb:2.A.60.1.14
   HCO3- [cytosol] + S-glutathionyl-2-4-dinitrobenzene [cytosol] + Chenodeoxycholate [extracellular] -> HCO3- [extracellular] + S-glutathionyl-2-4-dinitrobenzene [extracellular] + Chenodeoxycholate [cytosol]
   Genes: SLCO1A2
   Evidence: PMID 11076394, 11076396, 14579113 Closed in the default model.

1405. Resistance-Nodulation-Cell Division (Rnd) Tcdb:2.A.60.1.14
   HCO3- [cytosol] + S-glutathionyl-ethacrynic acid [cytosol] + Chenodeoxycholate [extracellular] -> HCO3- [extracellular] + S-glutathionyl-ethacrynic acid [extracellular] + Chenodeoxycholate [cytosol]
   Genes: SLCO1A2
   Evidence: PMID 11076394, 11076396, 14579113

1406. Resistance-Nodulation-Cell Division (Rnd) Tcdb:2.A.60.1.5
   glutathionyl-leukotriene C4 [cytosol] + HCO3- [cytosol] + 10-HETE [extracellular] -> 10-HETE [cytosol] + glutathionyl-leukotriene C4 [extracellular] + HCO3- [extracellular]
   Genes: SLCO1B1
   Evidence: PMID 11076396, 14579113 Closed in the default model.

1407. Organic Anion Transporter 5 Utilized Transport
   10-HETE [extracellular] <-> 10-HETE [cytosol]
   Genes: SLC22A10
   Evidence: PMID 11023036, 12739169, 12856180, 12883891, 1554704, 18021224, 4553030, 793184, 8725559, 8781017

1408. Transport of W-Hydroxyl Arachidonic Acid, Active Transport
   10-HETE [cytosol] + ATP [cytosol] + H2O [cytosol] -> ADP [cytosol] + H+ [cytosol] + Pi [cytosol] + 10-HETE [extracellular]
   Evidence: PMID 24653705, 9831619, 5555776, 23104810 Closed in the default model.

1409. Resistance-Nodulation-Cell Division (Rnd) Tcdb:2.A.60.1.5
   HCO3- [cytosol] + S-glutathionyl-2-4-dinitrobenzene [cytosol] + 10-HETE [extracellular] -> 10-HETE [cytosol] + HCO3- [extracellular] + S-glutathionyl-2-4-dinitrobenzene [extracellular]
   Genes: SLCO1B1
   Evidence: PMID 11076396, 14579113 Closed in the default model.

1410. Transport of W-Hydroxyl Arachidonic Acid, Diffusion
   10-HETE [cytosol] -> 10-HETE [extracellular] Closed in the default model.

1411. Resistance-Nodulation-Cell Division (Rnd) Tcdb:2.A.60.1.5
   HCO3- [cytosol] + S-glutathionyl-ethacrynic acid [cytosol] + 10-HETE [extracellular] -> 10-HETE [cytosol] + HCO3- [extracellular] + S-glutathionyl-ethacrynic acid [extracellular]
   Genes: SLCO1B1
   Evidence: PMID 11076396, 14579113 Closed in the default model.

1412. Resistance-Nodulation-Cell Division (Rnd) Tcdb:2.A.60.1.2
   GSH [cytosol] + HCO3- [cytosol] + 10-HETE [extracellular] -> 10-HETE [cytosol] + GSH [extracellular] + HCO3- [extracellular]
   Genes: SLCO2A1
   Evidence: PMID 11076394, 11076396, 14579113 Closed in the default model.

1413. MAR06138
   bilirubin-bisglucuronoside [extracellular] + HCO3- [cytosol] + S-glutathionyl-ethacrynic acid [cytosol] -> bilirubin-bisglucuronoside [cytosol] + HCO3- [extracellular] + S-glutathionyl-ethacrynic acid [extracellular]
   Genes: SLCO1B1
   Evidence: PMID 14579113, 11076396 Closed in the default model.

1414. MAR08631
   bilirubin-bisglucuronoside [extracellular] + HCO3- [cytosol] -> bilirubin-bisglucuronoside [cytosol] + HCO3- [extracellular]
   Genes: SLCO1B1 Closed in the default model.

1415. MAR06135
   dehydroepiandrosterone sulfate [extracellular] + HCO3- [cytosol] + S-glutathionyl-ethacrynic acid [cytosol] -> dehydroepiandrosterone sulfate [cytosol] + HCO3- [extracellular] + S-glutathionyl-ethacrynic acid [extracellular]
   Genes: SLCO1B1
   Evidence: PMID 14579113, 11076396 Closed in the default model.

1416. MAR06249
   dehydroepiandrosterone sulfate [extracellular] -> dehydroepiandrosterone sulfate [cytosol]
   Genes: ABCC11 or SLCO2B1
   Evidence: PMID 12883891, 12856180, 11023036, 1554704, 18021224, 4553030, 793184, 8725559, 8781017, 12739169 Closed in the default model.

1417. MAR08847
   dehydroepiandrosterone sulfate [extracellular] + HCO3- [cytosol] -> dehydroepiandrosterone sulfate [cytosol] + HCO3- [extracellular]
   Genes: SLCO1A2 or SLCO1B3 or SLCO1B1 or SLCO2B1 Closed in the default model.

1418. MAR06131
   estrone 3-sulfate [extracellular] + HCO3- [cytosol] + S-glutathionyl-2-4-dinitrobenzene [cytosol] -> estrone 3-sulfate [cytosol] + HCO3- [extracellular] + S-glutathionyl-2-4-dinitrobenzene [extracellular]
   Genes: SLCO1B1
   Evidence: PMID 14579113, 11076396 Closed in the default model.

1419. MAR06132
   estrone 3-sulfate [extracellular] + HCO3- [cytosol] + S-glutathionyl-ethacrynic acid [cytosol] -> estrone 3-sulfate [cytosol] + HCO3- [extracellular] + S-glutathionyl-ethacrynic acid [extracellular]
   Genes: SLCO1B1
   Evidence: PMID 14579113, 11076396 Closed in the default model.

1420. MAR06248
   estrone 3-sulfate [extracellular] -> estrone 3-sulfate [cytosol]
   Genes: SLCO2B1
   Evidence: PMID 12883891, 12856180, 11023036, 1554704, 18021224, 4553030, 793184, 8725559, 8781017, 12739169 Closed in the default model.

1421. MAR07946
   estrone 3-sulfate [extracellular] + 2 Na+ [extracellular] -> estrone 3-sulfate [cytosol] + 2 Na+ [cytosol]
   Genes: SLC10A1 or SLC10A2 Closed in the default model.

1422. Estrone-Sulphate Transport by ABCa8
   ATP [cytosol] + estrone 3-sulfate [extracellular] + H2O [cytosol] -> ADP [cytosol] + estrone 3-sulfate [cytosol] + H+ [cytosol] + Pi [cytosol]
   Genes: ABCA8 Closed in the default model.

1423. MAR06522
   malate [cytosol] + thiosulfate [mitochondria] -> malate [mitochondria] + thiosulfate [cytosol]
   Genes: SLC25A10 Closed in the default model.

1424. Transport of L-Malate
   malate [extracellular] <-> malate [cytosol]

1425. Transport of L-2-Aminoadipate
   L-2-aminoadipate [extracellular] <-> L-2-aminoadipate [cytosol]

1426. MAR04977
   acetoacetate [cytosol] + H+ [cytosol] -> acetoacetate [mitochondria] + H+ [mitochondria]
   Genes: SLC16A1
   Evidence: PMID 12739169, 18305372

1427. Acetoacetate Intracellular Transport Unknown Mechanism, EC 2.3.1.16
   acetoacetate [cytosol] <-> acetoacetate [peroxisome]

1428. MAR05016
   (R)-3-hydroxybutanoate [cytosol] + H+ [cytosol] -> (R)-3-hydroxybutanoate [mitochondria] + H+ [mitochondria]
   Genes: SLC16A1
   Evidence: PMID 12739169, 18305372

1429. MAR05015
   (R)-3-hydroxybutanoate [mitochondria] + H+ [inner mitochondria] -> (R)-3-hydroxybutanoate [cytosol] + H+ [mitochondria]

1430. MAR05442
   ATP [cytosol] + GSH [cytosol] + H2O [cytosol] -> ADP [cytosol] + GSH [extracellular] + H+ [cytosol] + Pi [cytosol]
   Genes: ABCC5 Closed in the default model.

1431. MAR06236
   GSH [cytosol] + HCO3- [cytosol] + prostaglandin F2alpha [extracellular] -> GSH [extracellular] + HCO3- [extracellular] + prostaglandin F2alpha [cytosol]
   Genes: SLCO2A1
   Evidence: PMID 11076394, 11076396, 14579113 Closed in the default model.

1432. MAR04940
   GSH [cytosol] + Pi [mitochondria] -> GSH [mitochondria] + Pi [cytosol]
   Genes: SLC25A10
   Evidence: PMID 15845418, 16600197, 9639574 Closed in the default model.

1433. MAR09014
   GSH [cytosol] -> GSH [peroxisome]

1434. MAR01035
   GSH [cytosol] <-> GSH [endoplasmic reticulum]

1435. Utilized Transport, EC 1.8.1.9
   GSH [cytosol] -> GSH [extracellular]
   Evidence: PMID 15845416 Closed in the default model.

1436. MAR08660
   cholate [extracellular] + 2 Na+ [extracellular] -> cholate [cytosol] + 2 Na+ [cytosol]
   Genes: SLC10A1 or SLC10A2 Closed in the default model.

1437. MAR01666, EC 6.2.1.7
   cholate [mitochondria] -> cholate [cytosol]
   Genes: SLC27A5 or SLC27A2
   Evidence: PMID 12543708

1438. MAR01679
   5beta-cholestane-3alpha,7alpha-diol [cytosol] -> 5beta-cholestane-3alpha,7alpha-diol [mitochondria]
   Evidence: PMID 12543708 Closed in the default model.

1439. MAR01694, EC 2.3.1.176, 2.3.1.16
   3alpha,7alpha-dihydroxy-5beta-cholestanate [cytosol] -> 3alpha,7alpha-dihydroxy-5beta-cholestanate [mitochondria]
   Genes: ACAA1 or HADHB or MYO5B or ACAA2
   Evidence: PMID 12543708 Closed in the default model.

1440. Lipid, Flip-Flop Intracellular Transport, EC 4.1.1.34
   3alpha,7alpha-dihydroxy-5beta-cholestanate [mitochondria] -> 3alpha,7alpha-dihydroxy-5beta-cholestanate [peroxisome]
   Evidence: PMID 12840657 Closed in the default model.

1441. MAR01695
   3alpha,7alpha-dihydroxy-5beta-cholestanate [cytosol] -> 3alpha,7alpha-dihydroxy-5beta-cholestanate [endoplasmic reticulum]
   Evidence: PMID 12543708 Closed in the default model.

1442. MAR01696
   3alpha,7alpha-dihydroxy-5beta-cholestanate [cytosol] + ATP [cytosol] + H2O [cytosol] -> 3alpha,7alpha-dihydroxy-5beta-cholestanate [peroxisome] + ADP [cytosol] + H+ [cytosol] + Pi [cytosol]
   Genes: ABCD3
   Evidence: PMID 17173541 Closed in the default model.

1443. MAR01701
   25(R)DHCA-CoA [cytosol] <-> 25(R)DHCA-CoA [peroxisome]
   Evidence: PMID 12543708

1444. MAR01702
   25(R)DHCA-CoA [endoplasmic reticulum] + 2 ATP [endoplasmic reticulum] + 2 H2O [endoplasmic reticulum] -> 25(R)DHCA-CoA [peroxisome] + 2 ADP [endoplasmic reticulum] + 2 H+ [endoplasmic reticulum] + 2 Pi [endoplasmic reticulum]
   Evidence: PMID 12543708, 17034878 Closed in the default model.

1445. MAR01717
   chenodeoxycholoyl-CoA [cytosol] <-> chenodeoxycholoyl-CoA [peroxisome]
   Evidence: PMID 10884298, 6469982

1446. MAR01725
   chenodeoxycholoyl-CoA [cytosol] <-> chenodeoxycholoyl-CoA [endoplasmic reticulum]
   Evidence: PMID 10884298, 6469982

1447. MAR01744
   5beta-cholestan-3alpha,7alpha,12alpha,24(S)-tetrol [cytosol] -> 5beta-cholestan-3alpha,7alpha,12alpha,24(S)-tetrol [mitochondria]
   Evidence: PMID 12543708 Closed in the default model.

1448. MAR01745
   5beta-cholestan-3alpha,7alpha,24(S)-triol [cytosol] -> 5beta-cholestan-3alpha,7alpha,24(S)-triol [mitochondria]
   Evidence: PMID 12543708

1449. MAR01752
   tetraHCA [mitochondria] -> tetraHCA [cytosol]
   Evidence: PMID 12543708 Closed in the default model.

1450. MAR01753
   3,7,24THCA [mitochondria] -> 3,7,24THCA [cytosol]
   Evidence: PMID 12543708

1451. MAR01758
   25(R)TetraHCA-CoA [cytosol] -> 25(R)TetraHCA-CoA [peroxisome]
   Evidence: PMID 12543708 Closed in the default model.

1452. MAR01759
   3,7,24THCA-CoA [cytosol] -> 3,7,24THCA-CoA [peroxisome]
   Evidence: PMID 12543708

1453. MAR01764
   27-hydroxycholesterol [cytosol] -> 27-hydroxycholesterol [mitochondria] Closed in the default model.

1454. MAR01772
   5beta-cholestane-3alpha,7alpha,12alpha,26-tetrol [cytosol] -> 5beta-cholestane-3alpha,7alpha,12alpha,26-tetrol [mitochondria]
   Evidence: PMID 12543708 Closed in the default model.

1455. MAR01774
   5beta-cholestane-3alpha,7alpha,26-triol [cytosol] -> 5beta-cholestane-3alpha,7alpha,26-triol [mitochondria]
   Evidence: PMID 12543708 Closed in the default model.

1456. MAR01854
   chenodiol [cytosol] <-> chenodiol [endoplasmic reticulum]
   Evidence: PMID 15975683

1457. MAR01857
   2 ATP [peroxisome] + 2 H2O [peroxisome] + taurocholate [peroxisome] -> 2 ADP [peroxisome] + 2 H+ [peroxisome] + 2 Pi [peroxisome] + taurocholate [extracellular]
   Evidence: PMID 12663868, 14716480, 15209530, 15297262, 1599411, 17416343, 9068608 Closed in the default model.

1458. MAR01855
   Na+ [extracellular] + taurocholate [extracellular] -> Na+ [cytosol] + taurocholate [cytosol]
   Genes: SLC10A1
   Evidence: PMID 6469982 Closed in the default model.

1459. Bile Acid Intracellular Transport, EC 6.2.1.5
   taurocholate [extracellular] -> taurocholate [cytosol] Closed in the default model.

1460. Bile Acid Transport by ABCa8
   ATP [cytosol] + H2O [cytosol] + taurocholate [extracellular] -> ADP [cytosol] + H+ [cytosol] + Pi [cytosol] + taurocholate [cytosol]
   Genes: ABCA8 Closed in the default model.

1461. MAR01861
   2 ATP [peroxisome] + 2 H2O [peroxisome] + taurochenodeoxycholate [peroxisome] -> 2 ADP [peroxisome] + 2 H+ [peroxisome] + 2 Pi [peroxisome] + taurochenodeoxycholate [extracellular]
   Evidence: PMID 15297262, 17416343 Closed in the default model.

1462. Bile Acid Intracellular Transport, EC 4.2.1.17
   taurochenodeoxycholate [extracellular] <-> taurochenodeoxycholate [cytosol]

1463. MAR04271, EC 1.6.1.1, 1.6.1.2
   NADH [mitochondria] + NADP+ [mitochondria] + H+ [inner mitochondria] -> H+ [mitochondria] + NAD+ [mitochondria] + NADPH [mitochondria]
   Genes: NNT
   Evidence: PMID 10216162, 12223207

1464. MAR00004
   1-acylglycerol-chylomicron pool [extracellular] -> 1-acylglycerol-chylomicron pool [cytosol] Closed in the default model.

1465. MAR00015
   NEFA blood pool in -> 0.0048 (10Z)-heptadecenoic acid + 0.0016 (11Z,14Z)-eicosadienoic acid + 0.0016 (11Z,14Z,17Z)-eicosatrienoic acid + 0.0001 (13Z)-eicosenoic acid + 0.0001 (13Z)-octadecenoic acid + 0.0001 (13Z,16Z)-docosadienoic acid + 0.0001 (4Z,7Z,10Z,13Z,16Z)-DPA + 0.0001 (6Z,9Z)-octadecadienoic acid + 0.0001 (6Z,9Z,12Z,15Z,18Z)-TPA + 0.0001 (6Z,9Z,12Z,15Z,18Z,21Z)-THA + 0.0001 (7Z)-octadecenoic acid + 0.0001 (7Z)-tetradecenoic acid + 0.0001 (9E)-tetradecenoic acid + 0.0001 (9Z,12Z,15Z,18Z)-TTA + 0.0001 (9Z,12Z,15Z,18Z,21Z)-TPA + 0.0001 10,13,16,19-docosatetraenoic acid + 0.0001 10,13,16-docosatriynoic acid + 0.0001 12,15,18,21-tetracosatetraenoic acid + 0.0001 13,16,19-docosatrienoic acid + 0.0001 7-palmitoleic acid + 0.0001 8,11-eicosadienoic acid + 0.0001 9-eicosenoic acid + 0.0001 9-heptadecylenic acid + 0.0017 adrenic acid + 0.0137 arachidonate + 0.0007 behenic acid + 0.0005 cerotic acid + 0.0001 cis-cetoleic acid + 0.0002 cis-erucic acid + 0.0001 cis-gondoic acid + 0.0001 cis-vaccenic acid + 0.0046 DHA + 0.0025 dihomo-gamma-linolenate + 0.0019 DPA + 0.0011 eicosanoate + 0.0001 elaidate + 0.002 EPA + 0.0048 gamma-linolenate + 0.0001 henicosanoic acid + 0.0034 lauric acid + 0.0012 lignocerate + 0.071 linoleate + 0.0005 linolenate + 0.0056 margaric acid + 0.0005 mead acid + 0.0283 myristic acid + 0.0003 nervonic acid + 0.0001 nonadecylic acid + 0.3746 oleate + 0.0001 omega-3-arachidonic acid + 0.2949 palmitate + 0.0686 palmitolate + 0.003 pentadecylic acid + 0.0001 physeteric acid + 0.1031 stearate + 0.0001 stearidonic acid + 0.0002 tricosanoic acid + 0.0001 tridecylic acid + 0.0001 ximenic acid  (extracellular) Closed in the default model.

1466. MAR00240
   (10Z)-heptadecenoic acid [extracellular] -> (10Z)-heptadecenoic acid [cytosol]
   Genes: SLC27A6 or FABP3 or SLC27A1 or CD36 or SLC27A3 or FABP2 or FABP1 or FABP7 or FABP5 or SLC27A4 or FABP6 or FABP4 or FABP12 or FABP9 Closed in the default model.

1467. MAR00243
   (10Z)-heptadecenoic acid [cytosol] + ATP [cytosol] + H2O [cytosol] -> (10Z)-heptadecenoic acid [extracellular] + ADP [cytosol] + H+ [cytosol] + Pi [cytosol]
   Genes: ABCA1

1468. MAR00428
   (11Z,14Z)-eicosadienoic acid [extracellular] -> (11Z,14Z)-eicosadienoic acid [cytosol]
   Genes: SLC27A6 or FABP3 or SLC27A1 or CD36 or SLC27A3 or FABP2 or FABP1 or FABP7 or FABP5 or SLC27A4 or FABP6 or FABP4 or FABP12 or FABP9 Closed in the default model.

1469. MAR00431
   (11Z,14Z)-eicosadienoic acid [cytosol] + ATP [cytosol] + H2O [cytosol] -> (11Z,14Z)-eicosadienoic acid [extracellular] + ADP [cytosol] + H+ [cytosol] + Pi [cytosol]
   Genes: ABCA1 Closed in the default model.

1470. MAR00380
   (11Z,14Z,17Z)-eicosatrienoic acid [extracellular] -> (11Z,14Z,17Z)-eicosatrienoic acid [cytosol]
   Genes: SLC27A6 or FABP3 or SLC27A1 or CD36 or SLC27A3 or FABP2 or FABP1 or FABP7 or FABP5 or SLC27A4 or FABP6 or FABP4 or FABP12 or FABP9 Closed in the default model.

1471. MAR00383
   (11Z,14Z,17Z)-eicosatrienoic acid [cytosol] + ATP [cytosol] + H2O [cytosol] -> (11Z,14Z,17Z)-eicosatrienoic acid [extracellular] + ADP [cytosol] + H+ [cytosol] + Pi [cytosol]
   Genes: ABCA1

1472. MAR00288
   (13Z)-eicosenoic acid [extracellular] -> (13Z)-eicosenoic acid [cytosol]
   Genes: SLC27A6 or FABP3 or SLC27A1 or CD36 or SLC27A3 or FABP2 or FABP1 or FABP7 or FABP5 or SLC27A4 or FABP6 or FABP4 or FABP12 or FABP9

1473. MAR00291
   (13Z)-eicosenoic acid [cytosol] + ATP [cytosol] + H2O [cytosol] -> (13Z)-eicosenoic acid [extracellular] + ADP [cytosol] + H+ [cytosol] + Pi [cytosol]
   Genes: ABCA1 Closed in the default model.

1474. MAR00254
   (13Z)-octadecenoic acid [extracellular] -> (13Z)-octadecenoic acid [cytosol]
   Genes: SLC27A6 or FABP3 or SLC27A1 or CD36 or SLC27A3 or FABP2 or FABP1 or FABP7 or FABP5 or SLC27A4 or FABP6 or FABP4 or FABP12 or FABP9 Closed in the default model.

1475. MAR00257
   (13Z)-octadecenoic acid [cytosol] + ATP [cytosol] + H2O [cytosol] -> (13Z)-octadecenoic acid [extracellular] + ADP [cytosol] + H+ [cytosol] + Pi [cytosol]
   Genes: ABCA1 Closed in the default model.

1476. MAR00432
   (13Z,16Z)-docosadienoic acid [extracellular] -> (13Z,16Z)-docosadienoic acid [cytosol]
   Genes: SLC27A6 or FABP3 or SLC27A1 or CD36 or SLC27A3 or FABP2 or FABP1 or FABP7 or FABP5 or SLC27A4 or FABP6 or FABP4 or FABP12 or FABP9 Closed in the default model.

1477. MAR00435
   (13Z,16Z)-docosadienoic acid [cytosol] + ATP [cytosol] + H2O [cytosol] -> (13Z,16Z)-docosadienoic acid [extracellular] + ADP [cytosol] + H+ [cytosol] + Pi [cytosol]
   Genes: ABCA1

1478. MAR00424
   (4Z,7Z,10Z,13Z,16Z)-DPA [extracellular] -> (4Z,7Z,10Z,13Z,16Z)-DPA [cytosol]
   Genes: SLC27A6 or FABP3 or SLC27A1 or CD36 or SLC27A3 or FABP2 or FABP1 or FABP7 or FABP5 or SLC27A4 or FABP6 or FABP4 or FABP12 or FABP9 Closed in the default model.

1479. MAR00427
   (4Z,7Z,10Z,13Z,16Z)-DPA [cytosol] + ATP [cytosol] + H2O [cytosol] -> (4Z,7Z,10Z,13Z,16Z)-DPA [extracellular] + ADP [cytosol] + H+ [cytosol] + Pi [cytosol]
   Genes: ABCA1 Closed in the default model.

1480. MAR00274
   (6Z,9Z)-octadecadienoic acid [extracellular] -> (6Z,9Z)-octadecadienoic acid [cytosol]
   Genes: SLC27A6 or FABP3 or SLC27A1 or CD36 or SLC27A3 or FABP2 or FABP1 or FABP7 or FABP5 or SLC27A4 or FABP6 or FABP4 or FABP12 or FABP9 Closed in the default model.

1481. MAR00277
   (6Z,9Z)-octadecadienoic acid [cytosol] + ATP [cytosol] + H2O [cytosol] -> (6Z,9Z)-octadecadienoic acid [extracellular] + ADP [cytosol] + H+ [cytosol] + Pi [cytosol]
   Genes: ABCA1 Closed in the default model.

1482. MAR00420
   (6Z,9Z,12Z,15Z,18Z)-TPA [extracellular] -> (6Z,9Z,12Z,15Z,18Z)-TPA [cytosol]
   Genes: SLC27A6 or FABP3 or SLC27A1 or CD36 or SLC27A3 or FABP2 or FABP1 or FABP7 or FABP5 or SLC27A4 or FABP6 or FABP4 or FABP12 or FABP9 Closed in the default model.

1483. MAR00423
   (6Z,9Z,12Z,15Z,18Z)-TPA [cytosol] + ATP [cytosol] + H2O [cytosol] -> (6Z,9Z,12Z,15Z,18Z)-TPA [extracellular] + ADP [cytosol] + H+ [cytosol] + Pi [cytosol]
   Genes: ABCA1 Closed in the default model.

1484. MAR00372
   (6Z,9Z,12Z,15Z,18Z,21Z)-THA [extracellular] -> (6Z,9Z,12Z,15Z,18Z,21Z)-THA [cytosol]
   Genes: SLC27A6 or FABP3 or SLC27A1 or CD36 or SLC27A3 or FABP2 or FABP1 or FABP7 or FABP5 or SLC27A4 or FABP6 or FABP4 or FABP12 or FABP9 Closed in the default model.

1485. MAR00375
   (6Z,9Z,12Z,15Z,18Z,21Z)-THA [cytosol] + ATP [cytosol] + H2O [cytosol] -> (6Z,9Z,12Z,15Z,18Z,21Z)-THA [extracellular] + ADP [cytosol] + H+ [cytosol] + Pi [cytosol]
   Genes: ABCA1 Closed in the default model.

1486. MAR00270
   (7Z)-octadecenoic acid [extracellular] -> (7Z)-octadecenoic acid [cytosol]
   Genes: SLC27A6 or FABP3 or SLC27A1 or CD36 or SLC27A3 or FABP2 or FABP1 or FABP7 or FABP5 or SLC27A4 or FABP6 or FABP4 or FABP12 or FABP9 Closed in the default model.

1487. MAR00273
   (7Z)-octadecenoic acid [cytosol] + ATP [cytosol] + H2O [cytosol] -> (7Z)-octadecenoic acid [extracellular] + ADP [cytosol] + H+ [cytosol] + Pi [cytosol]
   Genes: ABCA1 Closed in the default model.

1488. MAR00203
   (7Z)-tetradecenoic acid [extracellular] -> (7Z)-tetradecenoic acid [cytosol]
   Genes: SLC27A6 or FABP3 or SLC27A1 or CD36 or SLC27A3 or FABP2 or FABP1 or FABP7 or FABP5 or SLC27A4 or FABP6 or FABP4 or FABP12 or FABP9 Closed in the default model.

1489. MAR00207
   (7Z)-tetradecenoic acid [cytosol] + ATP [cytosol] + H2O [cytosol] -> (7Z)-tetradecenoic acid [extracellular] + ADP [cytosol] + H+ [cytosol] + Pi [cytosol]
   Genes: ABCA1 Closed in the default model.

1490. MAR00199
   (9E)-tetradecenoic acid [extracellular] -> (9E)-tetradecenoic acid [cytosol]
   Genes: SLC27A6 or FABP3 or SLC27A1 or CD36 or SLC27A3 or FABP2 or FABP1 or FABP7 or FABP5 or SLC27A4 or FABP6 or FABP4 or FABP12 or FABP9

1491. MAR00202
   (9E)-tetradecenoic acid [cytosol] + ATP [cytosol] + H2O [cytosol] -> (9E)-tetradecenoic acid [extracellular] + ADP [cytosol] + H+ [cytosol] + Pi [cytosol]
   Genes: ABCA1 Closed in the default model.

1492. MAR00416
   (9Z,12Z,15Z,18Z)-TTA [extracellular] -> (9Z,12Z,15Z,18Z)-TTA [cytosol]
   Genes: SLC27A6 or FABP3 or SLC27A1 or CD36 or SLC27A3 or FABP2 or FABP1 or FABP7 or FABP5 or SLC27A4 or FABP6 or FABP4 or FABP12 or FABP9 Closed in the default model.

1493. MAR00419
   (9Z,12Z,15Z,18Z)-TTA [cytosol] + ATP [cytosol] + H2O [cytosol] -> (9Z,12Z,15Z,18Z)-TTA [extracellular] + ADP [cytosol] + H+ [cytosol] + Pi [cytosol]
   Genes: ABCA1 Closed in the default model.

1494. MAR00368
   (9Z,12Z,15Z,18Z,21Z)-TPA [extracellular] -> (9Z,12Z,15Z,18Z,21Z)-TPA [cytosol]
   Genes: SLC27A6 or FABP3 or SLC27A1 or CD36 or SLC27A3 or FABP2 or FABP1 or FABP7 or FABP5 or SLC27A4 or FABP6 or FABP4 or FABP12 or FABP9 Closed in the default model.